Aminosugar metabolism in Staphylococcus aureus M0192
Subsystem of AGORA2 Staphylococcus aureus M0192, a genome-scale metabolic model of Staphylococcus aureus M0192, version 2.01. It holds 13 reactions and 16 genes.

- N-acetylneuraminate => N-acetyl-D-mannosamine + Pyruvate in the cytosol. N-Acetylneuraminate lyase (EC 4.1.3.3), encoded by SWW_RS05255.
- N-acetyl-D-mannosamine + ATP => N-acetyl-D-mannosamine 6-phosphate(2-) + ADP + proton in the cytosol. N-Acetyl-D-Mannosamine Kinase (EC 2.7.1.60), encoded by SWW_RS05260.
- N-acetyl-D-mannosamine 6-phosphate(2-) <=> N-acetyl-D-glucosamine 6-phosphate(2-) in the cytosol. N-acetylmannosamine 6-phosphate epimerase (EC 5.1.3.9), encoded by SWW_RS05270.
- N-acetyl-D-glucosamine 6-phosphate(2-) + Water => Acetate + D-Glucosamine 6-phosphate in the cytosol. N-Acetylglucosamine-6-Phosphate Deacetylase (EC 3.5.1.25), encoded by SWW_RS07120.
- D-Glucosamine 6-phosphate + Water => D-Fructose 6-phosphate + Ammonium in the cytosol. Glucosamine-6-Phosphate Deaminase (EC 3.5.99.6), encoded by SWW_RS06465.
- D-Fructose 6-phosphate + L-glutamine => D-Glucosamine 6-phosphate + L-glutamate in the cytosol. Glutamine-Fructose-6-Phosphate Transaminase (EC 2.6.1.16), encoded by 1157014.3.2020.peg.
- Water + UDP-N-acetyl-alpha-D-glucosamine(2-) <=> N-acetyl-D-mannosamine + proton + UDP in the cytosol. UDP-N-acetyl-D-glucosamine 2-epimerase (Hydrolysis) (EC 3.2.1.183, 5.1.3.14, 5.1.3.7), encoded by SWW_RS04525 or SWW_RS13995 or SWW_RS04480.
- N-Acetyl-D-glucosamine 1-phosphate + proton + UTP => Diphosphate + UDP-N-acetyl-alpha-D-glucosamine(2-) in the cytosol. UDP-N-Acetylglucosamine Diphosphorylase (EC 2.7.7.23), encoded by 1157014.3.417_5_4.peg.
- UDP-N-acetyl-alpha-D-glucosamine(2-) <=> UDP-N-acetyl-D-mannosamine in the cytosol. UDP-N-acetylglucosamine 2-epimerase (EC 5.1.3.14), encoded by SWW_RS04480 or SWW_RS13995 or SWW_RS04525.
- UDP-N-acetyl-D-mannosamine + Undecaprenyl diphospho N-acetyl-glucosamine <=> N-Acetyl-beta-D-mannosaminyl-1,4-N-acetyl-D- glucosaminyldiphosphoundecaprenol + proton + UDP in the cytosol. beta-1,4-N-acetylmannosaminyltransferase (EC 2.4.1.187), encoded by SWW_RS06790.
- Water + 2 Nicotinamide adenine dinucleotide + UDP-N-acetyl-D-mannosamine => 3 proton + 2 Nicotinamide adenine dinucleotide - reduced + UDP-N-acetyl-D-mannosaminouronate in the cytosol. UDP-N-acetyl-D-mannosamine oxidoreductase (EC 1.1.1.336), encoded by SWW_RS04520.
- UDP-N-acetyl-alpha-D-glucosamine(2-) <=> UDP-N-acetyl-D-galactosamine(2-) in the cytosol. UDP-N-Acetylglucosamine 4-Epimerase (EC 5.1.3.7), encoded by SWW_RS04515 or SWW_RS04340.
- Phosphoenolpyruvate + UDP-N-acetyl-alpha-D-glucosamine(2-) <=> hydrogenphosphate + UDP-N-acetyl-3-O-(1-carboxyvinyl)-D-glucosamine in the cytosol. UDP-N-acetylglucosamine 1-carboxyvinyltransferase (EC 2.5.1.7), encoded by SWW_RS14060 or SWW_RS13940.